Peptidoglycan biosynthesis in Lactobacillus johnsonii
Subsystem of Lactobacillus johnsonii strain UMNLJ94 (Tjmoutinho/Lactobacillus), a genome-scale metabolic model of Lactobacillus johnsonii. It holds 7 reactions and 5 genes.
The model file names no subsystems; reactions are grouped by the subsystem or pathway that their identifiers have in BiGG, VMH, KEGG or MetaCyc, so a group may be only a fragment of its pathway.

reaction | equation | compartment | EC | gene rule | PMID
UDP-N-acetylmuramoyl-L-alanyl-D-glutamate:L-lysine gamma-ligase (ADP-forming) | ATP + L-Lysine + UDP-N-acetylmuramoyl-L-alanyl-D-glutamate <-> ADP + Phosphate + H+ + UDP-N-acetylmuramoyl-L-alanyl-D-glutamyl-L-lysine | cytosol | 6.3.2.7 | 33959_._347_._peg_._857 | -
Undecaprenyl-diphosphate phosphohydrolase | H2O + Bactoprenyl diphosphate -> Phosphate + 2 H+ + Undecaprenylphosphate | cytosol | 3.6.1.27 | 33959_._347_._peg_._1829 | -
UDPMurAc(oyl-L-Ala-D-gamma-Glu-L-Lys-D-Ala-D-Ala):undecaprenyl-phosphate phospho-N-acetylmuramoyl-pentapeptide-transferase | Undecaprenylphosphate + UDPMurAc(oyl-L-Ala-D-gamma-Glu-L-Lys-D-Ala-D-Ala) <-> UMP + MurAc(oyl-L-Ala-D-gamma-Glu-L-Lys-D-Ala-D-Ala)-diphospho- undecaprenol | cytosol | 2.7.8.13 | 33959_._347_._peg_._1917 | -
UDP-N-acetylmuramoyl-L-alanyl-gamma-D-glutamyl-meso-2,6-diaminopimeloyl-D-alanyl-D-alanine:undecaprenyl-phosphate phospho-N-acetylmuramoyl-pentapeptide-transferase | Undecaprenylphosphate + UDP-N-acetylmuramoyl-L-alanyl-D-glutamyl-6-carboxy-L-lysyl-D-alanyl- D-alanine <-> UMP + Undecaprenyl-diphospho-N-acetylmuramoyl-L-alanyl-D-glutamyl-meso-2-6-diaminopimeloyl-D-alanyl-D-alanine | cytosol | 2.7.8.13 | 33959_._347_._peg_._1917 | -
UDP-N-acetyl-D-glucosamine:undecaprenyl-diphospho-N-acetylmuramoyl-L-alanyl-gamma-D-glutamyl-meso-2,6-diaminopimeloyl-D-alanyl-D-alanine 4-beta-N-acetylglucosaminlytransferase | UDP-N-acetylglucosamine + Undecaprenyl-diphospho-N-acetylmuramoyl-L-alanyl-D-glutamyl-meso-2-6-diaminopimeloyl-D-alanyl-D-alanine <-> UDP + Undecaprenyl-diphospho-N-acetylmuramoyl--N-acetylglucosamine-L-ala-D-glu-meso-2-6-diaminopimeloyl-D-ala-D-ala | cytosol | 2.4.1.227 | 33959_._347_._peg_._1915 | -
UDP-N-acetyl-D-glucosamine:N-acetyl-alpha-D-muramyl(oyl-L-Ala-gamma-D-Glu-L-Lys-D-Ala-D-Ala)-diphosphoundecaprenol 4-beta-N-acetylglucosaminlytransferase | UDP-N-acetylglucosamine + MurAc(oyl-L-Ala-D-gamma-Glu-L-Lys-D-Ala-D-Ala)-diphospho- undecaprenol <-> UDP + Undecaprenyl-diphospho-N-acetylmuramoyl-(N-acetylglucosamine)-L-alanyl-gamma-D-glutamyl-L-lysyl-D-alanyl-D-alanine | cytosol | 2.4.1.227 | 33959_._347_._peg_._1915 | -
Undecaprenyl-diphospho-N-acetylmuramoyl-(N-acetylglucosamine)-L-alanyl-gamma-D-glutamyl-L-lysyl-D-alanyl-D-alanine:ammonia ligase (ADP-forming) | ATP + NH3 + Undecaprenyl-diphospho-N-acetylmuramoyl-(N-acetylglucosamine)-L-alanyl-gamma-D-glutamyl-L-lysyl-D-alanyl-D-alanine -> ADP + Phosphate + H+ + Undecaprenyl-diphospho-N-acetylmuramoyl-(N-acetylglucosamine)-L-alanyl-D-isoglutaminyl-L-lysyl-D-alanyl-D-alanine | cytosol | 6.3.5.- | 33959_._347_._peg_._851 | -

Genes: 33959_._347_._peg_._1915, 33959_._347_._peg_._1917, 33959_._347_._peg_._857, 33959_._347_._peg_._851, 33959_._347_._peg_._1829